# Cardiolipin Biosynthesis CL(8:0/13:0/i-14:0/16:0) (SMP0669155)

Organism: Rattus norvegicus
Category: Metabolite Pathway / Metabolic
Propagated by homology from SMP0227771

## Summary
Cardiolipin (CL) is an important component of the inner mitochondrial membrane where it constitutes about 20% of the total lipid composition. It is essential for the optimal function of numerous enzymes that are involved in mitochondrial energy metabolism (Wikipedia). Cardiolipin biosynthesis occurs mainly in the mitochondria, but there also exists an alternative synthesis route for CDP-diacylglycerol that takes place in the endoplasmic reticulum. This second route may supplement this pathway. All membrane-localized enzymes are coloured dark green in the image. First, dihydroxyacetone phosphate (or glycerone phosphate) from glycolysis is used by the cytosolic enzyme glycerol-3-phosphate dehydrogenase [NAD(+)] to synthesize sn-glycerol 3-phosphate. Second, the mitochondrial outer membrane enzyme glycerol-3-phosphate acyltransferase esterifies an acyl-group to the sn-1 position of sn-glycerol 3-phosphate to form 1-acyl-sn-glycerol 3-phosphate (lysophosphatidic acid or LPA). Third, the enzyme 1-acyl-sn-glycerol-3-phosphate acyltransferase converts LPA into phosphatidic acid (PA or 1,2-diacyl-sn-glycerol 3-phosphate) by esterifying an acyl-group to the sn-2 position of the glycerol backbone. PA is then transferred to the inner mitochondrial membrane to continue cardiolipin synthesis. Fourth, magnesium-dependent phosphatidate cytidylyltransferase catalyzes the conversion of PA into CDP-diacylglycerol. Fifth, CDP-diacylglycerol--glycerol-3-phosphate 3-phosphatidyltransferase synthesizes phosphatidylglycerophosphate (PGP). Sixth, phosphatidylglycerophosphatase and protein-tyrosine phosphatase dephosphorylates PGP to form phosphatidylglycerol (PG). Last, cardiolipin synthase catalyzes the synthesis of cardiolipin by transferring a phosphatidyl group from a second CDP-diacylglycerol to PG. It requires a divalent metal cation cofactor.

## References
PMID 15057822, PMID 22673903, PMID 15489334, PMID 15632090